Organism: Homo sapiens
Category: Metabolite Pathway / Metabolic

Summary
A triglyceride (TG, triacylglycerol, TAG, or triacylglyceride) is an ester derived from glycerol and three fatty acids. Triglycerides are the main constituents of body fat in humans and other animals, as well as vegetable fat. They are also present in the blood to enable the bidirectional transference of adipose fat and blood glucose from the liver, and are a major component of human skin oils. (Wikipedia) De novo biosynthesis of triglycerides is also known as the phosphatidic acid pathway, and it is mainly associated with the liver and adipose tissue. All membrane-localized enzymes are coloured dark green in the image. First, dihydroxyacetone phosphate (or glycerone phosphate) from glycolysis is used by the cytosolic enzyme glycerol-3-phosphate dehydrogenase [NAD(+)] to synthesize sn-glycerol 3-phosphate. Second, the mitochondrial outer membrane enzyme glycerol-3-phosphate acyltransferase esterifies an acyl-group to the sn-1 position of sn-glycerol 3-phosphate to form 1-acyl-sn-glycerol 3-phosphate (lysophosphatidic acid or LPA). The next three steps are localized to the endoplasmic reticulum membrane. The enzyme 1-acyl-sn-glycerol-3-phosphate acyltransferase converts LPA into phosphatidic acid (1,2-diacyl-sn-glycerol 3-phosphate) by esterifying an acyl-group to the sn-2 position of the glycerol backbone. Next, magnesium-dependent phosphatidate phosphatase catalyzes the conversion of phosphatidic acid into diacylglycerol. Last, the enzyme diacylglycerol O-acyltransferase synthesizes triacylglycerol from diacylglycerol and a fatty acyl-CoA.

Proteins
Glycerol-3-phosphate acyltransferase 1, mitochondrial (GPAM, Q9HCL2); Glycerol-3-phosphate dehydrogenase [NAD(+)], cytoplasmic (GPD1, P21695); 1-acyl-sn-glycerol-3-phosphate acyltransferase alpha (AGPAT1, Q99943); Diacylglycerol O-acyltransferase 1 (DGAT1, O75907); Phosphatidate phosphatase LPIN1 (LPIN1, Q14693)

Metabolites
Coenzyme A; DG(18:0/20:3(8Z,11Z,14Z)/0:0); Dihomo-gamma-Linolenoyl-CoA; Dihydroxyacetone phosphate; Eicosadienoyl-CoA; Glycerol 3-phosphate; Hydrogen Ion; LPA(18:0/0:0); NAD; NADH; PA(18:0/20:3(8Z,11Z,14Z)); Phosphate; Stearoyl-CoA; TG(18:0/20:3(8Z,11Z,14Z)/20:2(11Z,14Z)); Water

Reactions
1. NADH + Dihydroxyacetone phosphate + Hydrogen Ion => NAD + Glycerol 3-phosphate; enzyme: Glycerol-3-phosphate dehydrogenase [NAD(+)], cytoplasmic (GPD1)
2. Stearoyl-CoA + Glycerol 3-phosphate => Coenzyme A + LPA(18:0/0:0); enzyme: Glycerol-3-phosphate acyltransferase 1, mitochondrial (GPAM)
3. LPA(18:0/0:0) + Dihomo-gamma-Linolenoyl-CoA => Coenzyme A + PA(18:0/20:3(8Z,11Z,14Z)); enzyme: 1-acyl-sn-glycerol-3-phosphate acyltransferase alpha (AGPAT1)
4. Water + PA(18:0/20:3(8Z,11Z,14Z)) => DG(18:0/20:3(8Z,11Z,14Z)/0:0) + Phosphate; enzyme: Phosphatidate phosphatase LPIN1 (LPIN1)
5. DG(18:0/20:3(8Z,11Z,14Z)/0:0) + Eicosadienoyl-CoA => Coenzyme A + TG(18:0/20:3(8Z,11Z,14Z)/20:2(11Z,14Z)); enzyme: Diacylglycerol O-acyltransferase 1 (DGAT1)

Linked pathways
Glycolysis via Dihydroxyacetone phosphate

References
PMID 18238778, PMID 21873652, PMID 16214399, PMID 8944226, PMID 24549054, PMID 7772607, PMID 14702039, PMID 17974005

Pathway: De Novo Triacylglycerol Biosynthesis TG(18:0/20:3(8Z,11Z,14Z)/20:2(11Z,14Z)) (SMP0033000, PW033902)